Transport, Inner Membrane in Streptococcus dysgalactiae subsp. equisimilis AC-2713
Subsystem of KBase model GCF_000317855.1, a genome-scale metabolic model of Streptococcus dysgalactiae subsp. equisimilis AC-2713. It holds 31 reactions and 49 genes.
The model file names no subsystems; reactions are grouped by the subsystem or pathway that their identifiers have in BiGG, VMH, KEGG or MetaCyc, so a group may be only a fragment of its pathway.

1. D-glucosamine transport via PEP:Pyr PTS
   Phosphoenolpyruvate [cytosol] + GLUM [extracellular space] <-> Pyruvate [cytosol] + D-Glucosamine phosphate [cytosol]
   Genes: SDSE_RS17450

2. D-fructose transport via PEP:Pyr PTS
   Phosphoenolpyruvate [cytosol] + D-Fructose [extracellular space] <-> Pyruvate [cytosol] + D-fructose-1-phosphate [cytosol]
   Genes: SDSE_RS17450 and SDSE_RS14620

3. mannitol transport via PEP:Pyr PTS
   Phosphoenolpyruvate [cytosol] + D-Mannitol [extracellular space] <-> Pyruvate [cytosol] + D-mannitol-1-phosphate [cytosol]
   Genes: SDSE_RS17450

4. maltose transport via PEP:Pyr PTS
   Phosphoenolpyruvate [cytosol] + Maltose [extracellular space] <-> Pyruvate [cytosol] + maltose-6-phosphate [cytosol]
   Genes: SDSE_RS11755 and SDSE_RS17450

5. sucrose transport via PEP:Pyr PTS
   Phosphoenolpyruvate [cytosol] + Sucrose [extracellular space] <-> Pyruvate [cytosol] + 6-Phosphosucrose [cytosol]
   Genes: SDSE_RS17450 and SDSE_RS19715

6. Galactitol transport via PEP:Pyr PTS
   Phosphoenolpyruvate [cytosol] + Dulcose [extracellular space] <-> Pyruvate [cytosol] + Galactitol 1-phosphate [cytosol]
   Genes: SDSE_RS12120 and SDSE_RS12115 and SDSE_RS17450

7. N-Acetyl-D-glucosamine transport via PEP:Pyr PTS
   Phosphoenolpyruvate [cytosol] + N-Acetyl-D-glucosamine [extracellular space] <-> Pyruvate [cytosol] + N-Acetyl-D-glucosamine 6-phosphate [cytosol]
   Genes: SDSE_RS17450

8. arbutin transport via PEP:Pyr PTS
   Phosphoenolpyruvate [cytosol] + Ursin [extracellular space] <-> Pyruvate [cytosol] + Arbutin-6P [cytosol]
   Genes: SDSE_RS13475 and SDSE_RS17450

9. D-sorbitol transport via PEP:Pyr PTS
   Phosphoenolpyruvate [cytosol] + Sorbitol [extracellular space] <-> Pyruvate [cytosol] + Sorbitol 6-phosphate [cytosol]
   Genes: SDSE_RS17450

10. D-mannose transport via PEP:Pyr PTS
   Phosphoenolpyruvate [cytosol] + D-Mannose [extracellular space] <-> Pyruvate [cytosol] + D-mannose-6-phosphate [cytosol]
   Genes: (SDSE_RS19405 and SDSE_RS16185) or (SDSE_RS19400 and SDSE_RS17450 and SDSE_RS19395 and SDSE_RS14000)

11. D-glucose transport via PEP:Pyr PTS
   D-Glucose [extracellular space] + Phosphoenolpyruvate [cytosol] <-> Pyruvate [cytosol] + D-glucose-6-phosphate [cytosol]
   Genes: SDSE_RS17450 or SDSE_RS11755

12. trehalose transport via PEP:Pyr PTS
   Phosphoenolpyruvate [cytosol] + TRHL [extracellular space] <-> Pyruvate [cytosol] + Trehalose 6-phosphate [cytosol]
   Genes: SDSE_RS20715 and SDSE_RS17450

13. nonpolar-amino-acid-transporting ATPase, EC 3.6.3.22
   H2O [cytosol] + ATP [cytosol] + L-Leucine [extracellular space] -> ADP [cytosol] + Phosphate [cytosol] + H+ [cytosol] + L-Leucine [cytosol]
   Genes: SDSE_RS12835 or SDSE_RS12825 or SDSE_RS12830 or SDSE_RS12820 or SDSE_RS12815

14. arginine/ornithine antiporter
   L-Arginine [extracellular space] + Ornithine [cytosol] <-> L-Arginine [cytosol] + Ornithine [extracellular space]
   Genes: SDSE_RS18315

15. nonpolar-amino-acid-transporting ATPase, EC 3.6.3.22
   H2O [cytosol] + ATP [cytosol] + L-Methionine [extracellular space] -> ADP [cytosol] + Phosphate [cytosol] + L-Methionine [cytosol] + H+ [cytosol]
   Genes: SDSE_RS17910 and SDSE_RS12530 and SDSE_RS12515 and SDSE_RS12510 and SDSE_RS17915

16. spermidine transport via ABC system, EC 3.6.3.31
   H2O [cytosol] + ATP [cytosol] + Spermidine [extracellular space] -> ADP [cytosol] + Phosphate [cytosol] + H+ [cytosol] + Spermidine [cytosol]
   Genes: SDSE_RS14865 and SDSE_RS14860 and SDSE_RS14855 and SDSE_RS14870

17. D-methionine transport via ABC system, EC 7.4.2.j
   H2O [cytosol] + ATP [cytosol] + D-Methionine [extracellular space] -> ADP [cytosol] + Phosphate [cytosol] + H+ [cytosol] + D-Methionine [cytosol]
   Genes: SDSE_RS17910 and SDSE_RS12530 and SDSE_RS12515 and SDSE_RS12510 and SDSE_RS17915

18. putrescine transport via ABC system, EC 3.6.3.31
   H2O [cytosol] + ATP [cytosol] + Putrescine [extracellular space] -> ADP [cytosol] + Phosphate [cytosol] + H+ [cytosol] + Putrescine [cytosol]
   Genes: SDSE_RS14865 and SDSE_RS14855 and SDSE_RS14860 and SDSE_RS14870

19. ATP phosphohydrolase (polar-amino-acid-importing), EC 3.6.3.21
   H2O [cytosol] + ATP [cytosol] + L-Cysteine [extracellular space] -> ADP [cytosol] + Phosphate [cytosol] + H+ [cytosol] + L-Cysteine [cytosol]
   Genes: SDSE_RS19090 and SDSE_RS12505

20. L-arabinose transport via ABC system
   H2O [cytosol] + ATP [cytosol] + L-Arabinose [extracellular space] -> ADP [cytosol] + Phosphate [cytosol] + H+ [cytosol] + L-Arabinose [cytosol]
   Genes: (SDSE_RS18720 and SDSE_RS18710 and SDSE_RS18715) or SDSE_RS11820

21. ATP phosphohydrolase (disaccharide-importing), EC 3.6.3.18
   H2O [cytosol] + ATP [cytosol] + Amylotriose [extracellular space] -> ADP [cytosol] + Phosphate [cytosol] + H+ [cytosol] + Amylotriose [cytosol]
   Genes: SDSE_RS16605 and SDSE_RS16600 and SDSE_RS16640 and SDSE_RS16610

22. Maltose-ABC transport, EC 3.6.3.18, 3.6.3.19, 3.A.1.1.-
   H2O [cytosol] + ATP [cytosol] + Maltose [extracellular space] -> ADP [cytosol] + Phosphate [cytosol] + H+ [cytosol] + Maltose [cytosol]
   Genes: (SDSE_RS18720 and SDSE_RS18710 and SDSE_RS18715) or SDSE_RS11820 or (SDSE_RS16640 and SDSE_RS16610 and SDSE_RS16600 and SDSE_RS16605)

23. Glycine betaine transport via ABC system, EC 3.A.1.12.-
   H2O [cytosol] + ATP [cytosol] + BET [extracellular space] -> ADP [cytosol] + Phosphate [cytosol] + H+ [cytosol] + BET [cytosol]
   Genes: (SDSE_RS20400 and SDSE_RS20405) or SDSE_RS14985 or SDSE_RS14990 or SDSE_RS20405

24. nonpolar-amino-acid-transporting ATPase, EC 3.6.3.22
   H2O [cytosol] + ATP [cytosol] + L-Proline [extracellular space] -> ADP [cytosol] + Phosphate [cytosol] + H+ [cytosol] + L-Proline [cytosol]
   Genes: SDSE_RS14985 or SDSE_RS14990

25. monosaccharide-transporting ATPase, EC 3.6.3.17
   H2O [cytosol] + ATP [cytosol] + D-Ribose [extracellular space] -> ADP [cytosol] + Phosphate [cytosol] + H+ [cytosol] + D-Ribose [cytosol]
   Genes: SDSE_RS18250 and SDSE_RS18260 and SDSE_RS18255 and SDSE_RS18265

26. Crotono-betaine ABC transport
   H2O [cytosol] + ATP [cytosol] + crotonobetaine [extracellular space] -> ADP [cytosol] + Phosphate [cytosol] + H+ [cytosol] + crotonobetaine [cytosol]
   Genes: SDSE_RS20400 and SDSE_RS20405

27. maltohexaose transport via ABC system
   H2O [cytosol] + ATP [cytosol] + Maltohexaose [extracellular space] -> ADP [cytosol] + Phosphate [cytosol] + H+ [cytosol] + Maltohexaose [cytosol]
   Genes: SDSE_RS16605 or SDSE_RS16610 or (SDSE_RS16640 and SDSE_RS16600)

28. nonpolar-amino-acid-transporting ATPase, EC 3.6.3.22
   H2O [cytosol] + ATP [cytosol] + L-Isoleucine [extracellular space] -> ADP [cytosol] + Phosphate [cytosol] + H+ [cytosol] + L-Isoleucine [cytosol]
   Genes: SDSE_RS12835 or SDSE_RS12825 or SDSE_RS12830 or SDSE_RS12820

29. ATP phosphohydrolase (polar-amino-acid-importing), EC 3.6.3.21, 7.4.2.1
   H2O [cytosol] + ATP [cytosol] + L-Glutamine [extracellular space] -> ADP [cytosol] + Phosphate [cytosol] + L-Glutamine [cytosol] + H+ [cytosol]
   Genes: SDSE_RS16680 and SDSE_RS16675 and SDSE_RS18090

30. nonpolar-amino-acid-transporting ATPase, EC 3.6.3.22
   H2O [cytosol] + ATP [cytosol] + L-Valine [extracellular space] -> ADP [cytosol] + Phosphate [cytosol] + H+ [cytosol] + L-Valine [cytosol]
   Genes: SDSE_RS12835 or SDSE_RS12825 or SDSE_RS12830 or SDSE_RS12820

31. D-Glucose-ABC transport, EC 7.5.2.-
   H2O [cytosol] + ATP [cytosol] + D-Glucose [extracellular space] -> ADP [cytosol] + Phosphate [cytosol] + D-Glucose [cytosol] + H+ [cytosol]
   Genes: (SDSE_RS18720 and SDSE_RS18710 and SDSE_RS18715) or SDSE_RS11820

Genes: SDSE_RS17450, SDSE_RS14620, SDSE_RS12835, SDSE_RS12825, SDSE_RS12830, SDSE_RS12820, SDSE_RS12815, SDSE_RS18315, SDSE_RS11755, SDSE_RS17910, SDSE_RS12530, SDSE_RS12515, SDSE_RS12510, SDSE_RS17915, SDSE_RS19715, SDSE_RS12120, SDSE_RS12115, SDSE_RS14865, SDSE_RS14860, SDSE_RS14855, SDSE_RS14870, SDSE_RS13475, SDSE_RS19090, SDSE_RS12505, SDSE_RS18720, SDSE_RS18710, SDSE_RS18715, SDSE_RS11820, SDSE_RS16605, SDSE_RS16600, SDSE_RS16640, SDSE_RS16610, SDSE_RS19405, SDSE_RS16185, SDSE_RS19400, SDSE_RS19395, SDSE_RS14000, SDSE_RS20400, SDSE_RS20405, SDSE_RS14985, SDSE_RS14990, SDSE_RS20715, SDSE_RS18250, SDSE_RS18260, SDSE_RS18255, SDSE_RS18265, SDSE_RS16680, SDSE_RS16675, SDSE_RS18090